# Cardiolipin Biosynthesis CL(14:0/16:1(9Z)/16:1(9Z)/20:3(5Z,8Z,11Z)) (SMP0082907, PW083925)

Organism: Caenorhabditis elegans
Category: Metabolite Pathway / Metabolic

## Reactions
1. NADH + Dihydroxyacetone phosphate + Hydrogen Ion => NAD + Glycerol 3-phosphate; catalyst: Glycerol-3-phosphate dehydrogenase [NAD(+)], cytoplasmic (gpdh-2)
2. Tetradecanoyl-CoA + Glycerol 3-phosphate => Coenzyme A + LPA(14:0/0:0); catalyst: Probable glycerol-3-phosphate acyltransferase, mitochondrial (acl-6)
3. LPA(14:0/0:0) + Palmitoleyl-CoA => Coenzyme A + PA(14:0/16:1(9Z)); catalyst: Putative 1-acyl-sn-glycerol-3-phosphate acyltransferase acl-1 (acl-1)
4. Transport: PA(14:0/16:1(9Z)) [Mitochondrial Outer Membrane] => PA(14:0/16:1(9Z)) [Mitochondrial Inner Membrane]
5. Cytidine triphosphate + PA(14:0/16:1(9Z)) => CDP-DG(14:0/16:1(9Z)) + Pyrophosphate; catalyst: Phosphatidate cytidylyltransferase (cdgs-1); EC 2.7.7.41
6. CDP-DG(14:0/16:1(9Z)) + Glycerol 3-phosphate => Cytidine monophosphate + PGP(14:0/16:1(9Z)); catalyst: CDP-diacylglycerol--glycerol-3-phosphate 3-phosphatidyltransferase (pgs-1); EC 2.7.8.5
7. Water + PGP(14:0/16:1(9Z)) => PG(14:0/16:1(9Z)) + Phosphate; catalyst: Uncharacterized protein (F13D11.3)
8. CDP-DG(16:1(9Z)/20:3(5Z,8Z,11Z)) + PG(14:0/16:1(9Z)) => Cytidine monophosphate + CL(14:0/16:1(9Z)/16:1(9Z)/20:3(5Z,8Z,11Z)); catalyst: Probable cardiolipin synthase (CMP-forming) (crls-1)

## Linked pathways
Glycolysis via Dihydroxyacetone phosphate

## Proteins
Probable glycerol-3-phosphate dehydrogenase 2 (gpdh-2, P34517); Probable cardiolipin synthase (CMP-forming) (crls-1, O01916); Uncharacterized protein (F13D11.3, Q19388); CDP-diacylglycerol--glycerol-3-phosphate 3-phosphatidyltransferase (pgs-1, Q9BL79); Phosphatidate cytidylyltransferase (cdgs-1, P53439); Putative 1-acyl-sn-glycerol-3-phosphate acyltransferase acl-1 (acl-1, Q93841); Probable glycerol-3-phosphate acyltransferase, mitochondrial (acl-6, Q22949)

## Metabolites
CDP-DG(14:0/16:1(9Z)); CDP-DG(16:1(9Z)/20:3(5Z,8Z,11Z)); CL(14:0/16:1(9Z)/16:1(9Z)/20:3(5Z,8Z,11Z)); Coenzyme A; Cytidine monophosphate; Cytidine triphosphate; Dihydroxyacetone phosphate; Glycerol 3-phosphate; Hydrogen Ion; LPA(14:0/0:0); NAD; NADH; PA(14:0/16:1(9Z)); PG(14:0/16:1(9Z)); PGP(14:0/16:1(9Z)); Palmitoleyl-CoA; Phosphate; Pyrophosphate; Tetradecanoyl-CoA; Water

## Description
Cardiolipin (CL) is an important component of the inner mitochondrial membrane where it constitutes about 20% of the total lipid composition. It is essential for the optimal function of numerous enzymes that are involved in mitochondrial energy metabolism (Wikipedia). Cardiolipin biosynthesis occurs mainly in the mitochondria, but there also exists an alternative synthesis route for CDP-diacylglycerol that takes place in the endoplasmic reticulum. This second route may supplement this pathway. All membrane-localized enzymes are coloured dark green in the image. First, dihydroxyacetone phosphate (or glycerone phosphate) from glycolysis is used by the cytosolic enzyme glycerol-3-phosphate dehydrogenase [NAD(+)] to synthesize sn-glycerol 3-phosphate. Second, the mitochondrial outer membrane enzyme glycerol-3-phosphate acyltransferase esterifies an acyl-group to the sn-1 position of sn-glycerol 3-phosphate to form 1-acyl-sn-glycerol 3-phosphate (lysophosphatidic acid or LPA). Third, the enzyme 1-acyl-sn-glycerol-3-phosphate acyltransferase converts LPA into phosphatidic acid (PA or 1,2-diacyl-sn-glycerol 3-phosphate) by esterifying an acyl-group to the sn-2 position of the glycerol backbone. PA is then transferred to the inner mitochondrial membrane to continue cardiolipin synthesis. Fourth, magnesium-dependent phosphatidate cytidylyltransferase catalyzes the conversion of PA into CDP-diacylglycerol. Fifth, CDP-diacylglycerol--glycerol-3-phosphate 3-phosphatidyltransferase synthesizes phosphatidylglycerophosphate (PGP). Sixth, phosphatidylglycerophosphatase and protein-tyrosine phosphatase dephosphorylates PGP to form phosphatidylglycerol (PG). Last, cardiolipin synthase catalyzes the synthesis of cardiolipin by transferring a phosphatidyl group from a second CDP-diacylglycerol to PG.

## References
PMID 22409430, PMID 28978773, PMID 26121959, PMID 7906398, PMID 9851916, PMID 24449268